SRR9275011.asm1 (Gibbons-Lab/2021_microbiome_course_data): Lysine metabolism
Organism: an organism or community that the file does not name
3 reactions and 4 genes.
The model file names no subsystems; reactions are grouped by the subsystem or pathway that their identifiers have in BiGG, VMH, KEGG or MetaCyc, so a group may be only a fragment of its pathway.

1. L-aminoadipate-semialdehyde dehydrogenase (NADH), EC 1.2.1.31
   L 2 Aminoadipate 6 semialdehyde + H2O + NAD+ → L 2 Aminoadipate + 2 H+ + NADH  (cytosol)
   Rhea 12308, 12309; KEGG R03102; MetaNetX MNXR95158

2. 2 aminoadipate transaminase, EC 2.6.1.39
   2 Oxoadipate + L-Glutamate ⇌ L 2 Aminoadipate + 2-Oxoglutarate  (cytosol)
   Genes: k141_11_45 or k141_79_167 or k141_92_22
   Rhea 12601, 12602; KEGG R01939; MetaNetX MNXR95160

3. Glutaryl-CoA synthetase, EC 6.2.1.6
   ATP + CoA + Glutarate → ADP + Glutaryl-CoA mitochondria + Phosphate  (cytosol)
   Genes: k141_92_3
   Rhea 14169, 14170; KEGG R02402; MetaNetX MNXR100212